AGORA2 Escherichia coli P0302308 2: Fatty acid synthesis
Organism: Escherichia coli P0302308 2
127 reactions and 10 genes.

- 2-methylpropionyl-ACP,isobutyryl-ACP + H+ + Malonyl-[acyl-carrier protein] -> 4-methyl-3-oxo-pentanoyl-ACP + acyl carrier protein + CO2 in the cytosol. 2-methylpropionyl-ACPmalonyl-[acyl-carrier-protein] C-acyltransferase (decarboxylating) (EC 2.3.1.41), encoded by ECP03023082_RS06770 and ECP03023082_RS06750.
- 4-methyl-3-oxo-pentanoyl-ACP + H+ + NADPH <-> 4-methyl-3-hydroxy-pentanoyl-ACP + NADP+ in the cytosol. 4-methyl-3-oxo-pentanoyl-ACPNADP+ oxidoreductase (EC 1.1.1.100), encoded by ECP03023082_RS23295 or ECP03023082_RS06760.
- 3-methylbutanoyl-ACP,isovaleryl-ACP + H+ + Malonyl-[acyl-carrier protein] -> 5-methyl-3-oxo-hexanoyl-ACP + acyl carrier protein + CO2 in the cytosol. 3-methylbutanoyl-ACPmalonyl-[acyl-carrier-protein] C-acyltransferase (decarboxylating) (EC 2.3.1.41), encoded by ECP03023082_RS06750 and ECP03023082_RS06770.
- 5-methyl-3-oxo-hexanoyl-ACP + H+ + NADPH <-> 5-methyl-3-hydroxy-hexanoyl-ACP + NADP+ in the cytosol. 5-methyl-3-oxo-hexanoyl-ACPNADP+ oxidoreductase (EC 1.1.1.100), encoded by ECP03023082_RS23295 or ECP03023082_RS06760.
- 5-methyl-3-hydroxy-hexanoyl-ACP -> 5-methyl-trans-hex-2-enoyl-ACP + H2O in the cytosol. 5-methyl-3-hydroxy-hexanoyl-ACP hydro-lyase (EC 4.2.1.59), no gene assigned.
- 5-methyl-trans-hex-2-enoyl-ACP + H+ + NADH -> 5-methyl-hexanoyl-ACP + NAD+ in the cytosol. 5-methyl-trans-hex-2-enoyl-ACPNAD+ oxidoreductase (A-specific) (EC 1.3.1.9), encoded by ECP03023082_RS07700.
- 5-methyl-hexanoyl-ACP + H+ + Malonyl-[acyl-carrier protein] -> 7-methyl-3-oxo-octanoyl-ACP + acyl carrier protein + CO2 in the cytosol. 5-methyl-hexanoyl-ACPmalonyl-[acyl-carrier-protein] C-acyltransferase (decarboxylating) (EC 2.3.1.41), encoded by ECP03023082_RS06770 and ECP03023082_RS06750.
- 7-methyl-3-oxo-octanoyl-ACP + H+ + NADPH <-> 7-methyl-3-hydroxy-octanoyl-ACP + NADP+ in the cytosol. 7-methyl-3-oxo-octanoyl-ACPNADP+ oxidoreductase (EC 1.1.1.100), encoded by ECP03023082_RS06760 or ECP03023082_RS23295.
- 7-methyl-3-hydroxy-octanoyl-ACP -> 7-methyl-trans-oct-2-enoyl-ACP + H2O in the cytosol. 7-methyl-3-hydroxy-octanoyl-ACP hydro-lyase (EC 4.2.1.59), no gene assigned.
- 7-methyl-trans-oct-2-enoyl-ACP + H+ + NADH -> 7-methyl-octanoyl-ACP + NAD+ in the cytosol. 7-methyl-trans-oct-2-enoyl-ACPNAD+ oxidoreductase (A-specific) (EC 1.3.1.9), encoded by ECP03023082_RS07700.
- 7-methyl-octanoyl-ACP + H+ + Malonyl-[acyl-carrier protein] -> 9-methyl-3-oxo-decanoyl-ACP + acyl carrier protein + CO2 in the cytosol. 7-methyl-octanoyl-ACPmalonyl-[acyl-carrier-protein] C-acyltransferase (decarboxylating) (EC 2.3.1.41), encoded by ECP03023082_RS06750 and ECP03023082_RS06770.
- 9-methyl-3-oxo-decanoyl-ACP + H+ + NADPH <-> 9-methyl-3-hydroxy-decanoyl-ACP + NADP+ in the cytosol. 9-methyl-3-oxo-decanoyl-ACPNADP+ oxidoreductase (EC 1.1.1.100), encoded by ECP03023082_RS23295 or ECP03023082_RS06760.
- 9-methyl-3-hydroxy-decanoyl-ACP -> 9-methyl-trans-dec-2-enoyl-ACP + H2O in the cytosol. 9-methyl-3-hydroxy-decanoyl-ACP hydro-lyase (EC 4.2.1.59), no gene assigned.
- 9-methyl-trans-dec-2-enoyl-ACP + H+ + NADH -> 9-methyl-decanoyl-ACP + NAD+ in the cytosol. 9-methyl-trans-dec-2-enoyl-ACPNAD+ oxidoreductase (A-specific) (EC 1.3.1.9), encoded by ECP03023082_RS07700.
- 9-methyl-decanoyl-ACP + H+ + Malonyl-[acyl-carrier protein] -> 11-methyl-3-oxo-dodecanoyl-ACP + acyl carrier protein + CO2 in the cytosol. 9-methyl-decanoyl-ACPmalonyl-[acyl-carrier-protein] C-acyltransferase (decarboxylating) (EC 2.3.1.41), encoded by ECP03023082_RS06770 and ECP03023082_RS06750.
- 11-methyl-3-oxo-dodecanoyl-ACP + H+ + NADPH <-> 11-methyl-3-hydroxy-dodecanoyl-ACP + NADP+ in the cytosol. 11-methyl-3-oxo-dodecanoyl-ACPNADP+ oxidoreductase (EC 1.1.1.100), encoded by ECP03023082_RS23295 or ECP03023082_RS06760.
- 11-methyl-3-hydroxy-dodecanoyl-ACP -> 11-methyl-trans-dodec-2-enoyl-ACP + H2O in the cytosol. 11-methyl-3-hydroxy-dodecanoyl-ACP hydro-lyase (EC 4.2.1.59), no gene assigned.
- 11-methyl-trans-dodec-2-enoyl-ACP + H+ + NADH -> 11-methyl-dodecanoyl-ACP + NAD+ in the cytosol. 11-methyl-trans-dodec-2-enoyl-ACPNAD+ oxidoreductase (A-specific) (EC 1.3.1.9), encoded by ECP03023082_RS07700.
- 11-methyl-dodecanoyl-ACP + H+ + Malonyl-[acyl-carrier protein] -> 13-methyl-3-oxo-tetra-decanoyl-ACP + acyl carrier protein + CO2 in the cytosol. 11-methyl-dodecanoyl-ACPmalonyl-[acyl-carrier-protein] C-acyltransferase (decarboxylating) (EC 2.3.1.41), encoded by ECP03023082_RS06750 and ECP03023082_RS06770.
- 13-methyl-3-oxo-tetra-decanoyl-ACP + H+ + NADPH <-> 13-methyl-3-hydroxy-tetra-decanoyl-ACP + NADP+ in the cytosol. 13-methyl-3-oxo-tetra-decanoyl-ACPNADP+ oxidoreductase (EC 1.1.1.100), encoded by ECP03023082_RS06760 or ECP03023082_RS23295.
- 13-methyl-3-hydroxy-tetra-decanoyl-ACP -> 13-methyl-trans-tetra-dec-2-enoyl-ACP + H2O in the cytosol. 13-methyl-3-hydroxy-tetra-decanoyl-ACP hydro-lyase (EC 4.2.1.59), no gene assigned.
- 13-methyl-trans-tetra-dec-2-enoyl-ACP + H+ + NADH -> 13-methyl-tetra-decanoyl-ACP + NAD+ in the cytosol. 13-methyl-trans-tetra-dec-2-enoyl-ACPNAD+ oxidoreductase (A-specific) (EC 1.3.1.9), encoded by ECP03023082_RS07700.
- 13-methyl-tetra-decanoyl-ACP + H+ + Malonyl-[acyl-carrier protein] -> 15-methyl-3-oxo-hexa-decanoyl-ACP + acyl carrier protein + CO2 in the cytosol. 13-methyl-tetra-decanoyl-ACPmalonyl-[acyl-carrier-protein] C-acyltransferase (decarboxylating) (EC 2.3.1.41), encoded by ECP03023082_RS06770 and ECP03023082_RS06750.
- 15-methyl-3-oxo-hexa-decanoyl-ACP + H+ + NADPH <-> 15-methyl-3-hydroxy-hexa-decanoyl-ACP + NADP+ in the cytosol. 15-methyl-3-oxo-hexa-decanoyl-ACPNADP+ oxidoreductase (EC 1.1.1.100), encoded by ECP03023082_RS06760 or ECP03023082_RS23295.
- 15-methyl-3-hydroxy-hexa-decanoyl-ACP -> 15-methyl-trans-hexa-dec-2-enoyl-ACP + H2O in the cytosol. 15-methyl-3-hydroxy-hexa-decanoyl-ACP hydro-lyase (EC 4.2.1.59), no gene assigned.
- 15-methyl-trans-hexa-dec-2-enoyl-ACP + H+ + NADH -> 15-methyl-hexa-decanoyl-ACP + NAD+ in the cytosol. 15-methyl-trans-hexa-dec-2-enoyl-ACPNAD+ oxidoreductase (A-specific) (EC 1.3.1.9), encoded by ECP03023082_RS07700.
- 2-methylbutanoyl-ACP,2-methylbutyryl-ACP + H+ + Malonyl-[acyl-carrier protein] -> 4-methyl-3-oxo-hexanoyl-ACP + acyl carrier protein + CO2 in the cytosol. 4-methyl-3-oxo-hexanoyl-ACPmalonyl-[acyl-carrier-protein] C-acyltransferase (decarboxylating) (EC 2.3.1.41), encoded by ECP03023082_RS06770 and ECP03023082_RS06750.
- 4-methyl-3-oxo-hexanoyl-ACP + H+ + NADPH <-> 4-methyl-3-hydroxy-hexanoyl-ACP + NADP+ in the cytosol. 4-methyl-3-oxo-hexanoyl-ACPNADP+ oxidoreductase (EC 1.1.1.100), encoded by ECP03023082_RS06760 or ECP03023082_RS23295.
- 4-methyl-3-hydroxy-hexanoyl-ACP -> 4-methyl-trans-hex-2-enoyl-ACP + H2O in the cytosol. 4-methyl-3-hydroxy-hexanoyl-ACP hydro-lyase (EC 4.2.1.59), no gene assigned.
- 4-methyl-trans-hex-2-enoyl-ACP + H+ + NADH -> 4-methyl-hexanoyl-ACP + NAD+ in the cytosol. 4-methyl-trans-hex-2-enoyl-ACPNAD+ oxidoreductase (A-specific) (EC 1.3.1.9), encoded by ECP03023082_RS07700.
- 4-methyl-hexanoyl-ACP + H+ + Malonyl-[acyl-carrier protein] -> 6-methyl-3-oxo-octanoyl-ACP + acyl carrier protein + CO2 in the cytosol. 4-methyl-hexanoyl-ACPmalonyl-[acyl-carrier-protein] C-acyltransferase (decarboxylating) (EC 2.3.1.41), encoded by ECP03023082_RS06770 and ECP03023082_RS06750.
- 6-methyl-3-oxo-octanoyl-ACP + H+ + NADPH <-> 6-methyl-3-hydroxy-octanoyl-ACP + NADP+ in the cytosol. 6-methyl-3-oxo-octanoyl-ACPNADP+ oxidoreductase (EC 1.1.1.100), encoded by ECP03023082_RS06760 or ECP03023082_RS23295.
- 6-methyl-3-hydroxy-octanoyl-ACP -> 6-methyl-trans-oct-2-enoyl-ACP + H2O in the cytosol. 6-methyl-3-hydroxy-octanoyl-ACP hydro-lyase (EC 4.2.1.59), no gene assigned.
- 6-methyl-trans-oct-2-enoyl-ACP + H+ + NADH -> 6-methyl-octanoyl-ACP + NAD+ in the cytosol. 6-methyl-trans-oct-2-enoyl-ACPNAD+ oxidoreductase (A-specific) (EC 1.3.1.9), encoded by ECP03023082_RS07700.
- 6-methyl-octanoyl-ACP + H+ + Malonyl-[acyl-carrier protein] -> 8-methyl-3-oxo-decanoyl-ACP + acyl carrier protein + CO2 in the cytosol. 6-methyl-octanoyl-ACPmalonyl-[acyl-carrier-protein] C-acyltransferase (decarboxylating) (EC 2.3.1.41), encoded by ECP03023082_RS06750 and ECP03023082_RS06770.
- 8-methyl-3-oxo-decanoyl-ACP + H+ + NADPH <-> 8-methyl-3-hydroxy-decanoyl-ACP + NADP+ in the cytosol. 8-methyl-3-oxo-decanoyl-ACPNADP+ oxidoreductase (EC 1.1.1.100), encoded by ECP03023082_RS23295 or ECP03023082_RS06760.
- 8-methyl-3-hydroxy-decanoyl-ACP -> 8-methyl-trans-dec-2-enoyl-ACP + H2O in the cytosol. 8-methyl-3-hydroxy-decanoyl-ACP hydro-lyase (EC 4.2.1.59), no gene assigned.
- 8-methyl-trans-dec-2-enoyl-ACP + H+ + NADH -> 8-methyl-decanoyl-ACP + NAD+ in the cytosol. 8-methyl-trans-dec-2-enoyl-ACPNAD+ oxidoreductase (A-specific) (EC 1.3.1.9), encoded by ECP03023082_RS07700.
- 8-methyl-decanoyl-ACP + H+ + Malonyl-[acyl-carrier protein] -> 10-methyl-3-oxo-dodecanoyl-ACP + acyl carrier protein + CO2 in the cytosol. 8-methyl-decanoyl-ACPmalonyl-[acyl-carrier-protein] C-acyltransferase (decarboxylating) (EC 2.3.1.41), encoded by ECP03023082_RS06750 and ECP03023082_RS06770.
- 10-methyl-3-oxo-dodecanoyl-ACP + H+ + NADPH <-> 10-methyl-3-hydroxy-dodecanoyl-ACP + NADP+ in the cytosol. 10-methyl-3-oxo-dodecanoyl-ACPNADP+ oxidoreductase (EC 1.1.1.100), encoded by ECP03023082_RS06760 or ECP03023082_RS23295.
- 10-methyl-3-hydroxy-dodecanoyl-ACP -> 10-methyl-trans-dodec-2-enoyl-ACP + H2O in the cytosol. 10-methyl-3-hydroxy-dodecanoyl-ACP hydro-lyase (EC 4.2.1.59), no gene assigned.
- 10-methyl-trans-dodec-2-enoyl-ACP + H+ + NADH -> 10-methyl-dodecanoyl-ACP + NAD+ in the cytosol. 10-methyl-trans-dodec-2-enoyl-ACPNAD+ oxidoreductase (A-specific) (EC 1.3.1.9), encoded by ECP03023082_RS07700.
- 10-methyl-dodecanoyl-ACP + H+ + Malonyl-[acyl-carrier protein] -> 12-methyl-3-oxo-tetra-decanoyl-ACP + acyl carrier protein + CO2 in the cytosol. 10-methyl-dodecanoyl-ACPmalonyl-[acyl-carrier-protein] C-acyltransferase (decarboxylating) (EC 2.3.1.41), encoded by ECP03023082_RS06750 and ECP03023082_RS06770.
- 12-methyl-3-oxo-tetra-decanoyl-ACP + H+ + NADPH <-> 12-methyl-3-hydroxy-tetra-decanoyl-ACP + NADP+ in the cytosol. 12-methyl-3-oxo-tetra-decanoyl-ACPNADP+ oxidoreductase (EC 1.1.1.100), encoded by ECP03023082_RS23295 or ECP03023082_RS06760.
- 12-methyl-3-hydroxy-tetra-decanoyl-ACP -> 12-methyl-trans-tetra-dec-2-enoyl-ACP + H2O in the cytosol. 12-methyl-3-hydroxy-tetra-decanoyl-ACP hydro-lyase (EC 4.2.1.59), no gene assigned.
- 12-methyl-trans-tetra-dec-2-enoyl-ACP + H+ + NADH -> 12-methyl-tetra-decanoyl-ACP + NAD+ in the cytosol. 12-methyl-trans-tetra-dec-2-enoyl-ACPNAD+ oxidoreductase (A-specific) (EC 1.3.1.9), encoded by ECP03023082_RS07700.
- 12-methyl-tetra-decanoyl-ACP + H+ + Malonyl-[acyl-carrier protein] -> 14-methyl-3-oxo-hexa-decanoyl-ACP + acyl carrier protein + CO2 in the cytosol. 12-methyl-tetra-decanoyl-ACPmalonyl-[acyl-carrier-protein] C-acyltransferase (decarboxylating) (EC 2.3.1.41), encoded by ECP03023082_RS06770 and ECP03023082_RS06750.
- 14-methyl-3-oxo-hexa-decanoyl-ACP + H+ + NADPH <-> 14-methyl-3-hydroxy-hexa-decanoyl-ACP + NADP+ in the cytosol. 14-methyl-3-oxo-hexa-decanoyl-ACPNADP+ oxidoreductase (EC 1.1.1.100), encoded by ECP03023082_RS06760 or ECP03023082_RS23295.
- 14-methyl-3-hydroxy-hexa-decanoyl-ACP -> 14-methyl-trans-hexa-dec-2-enoyl-ACP + H2O in the cytosol. 14-methyl-3-hydroxy-hexa-decanoyl-ACP hydro-lyase (EC 4.2.1.59), no gene assigned.
- 14-methyl-trans-hexa-dec-2-enoyl-ACP + H+ + NADH -> 14-methyl-hexa-decanoyl-ACP + NAD+ in the cytosol. 14-methyl-trans-hexa-dec-2-enoyl-ACPNAD+ oxidoreductase (A-specific) (EC 1.3.1.9), encoded by ECP03023082_RS07700.
- 10-methyl-trans-undec-2-enoyl-ACP + H+ + NADH -> 10-methyl-undecanoyl-ACP + NAD+ in the cytosol. 10-methyl-trans-undec-2-enoyl-ACPNAD+ oxidoreductase (A-specific) (EC 1.3.1.9), encoded by ECP03023082_RS07700.
- 10-methyl-undecanoyl-ACP + H+ + Malonyl-[acyl-carrier protein] -> 12-methyl-3-oxo-tridecanoyl-ACP + acyl carrier protein + CO2 in the cytosol. 10-methyl-undecanoyl-ACPmalonyl-[acyl-carrier-protein] C-acyltransferase (decarboxylating) (EC 2.3.1.41), encoded by ECP03023082_RS06770 and ECP03023082_RS06750.
- 12-methyl-3-oxo-tridecanoyl-ACP + H+ + NADPH <-> 12-methyl-3-hydroxy-tridecanoyl-ACP + NADP+ in the cytosol. 12-methyl-3-oxo-tridecanoyl-ACPNADP+ oxidoreductase (EC 1.1.1.100), encoded by ECP03023082_RS06760 or ECP03023082_RS23295.
- 12-methyl-trans-tridec-2-enoyl-ACP + H+ + NADH -> 12-methyl-tridecanoyl-ACP + NAD+ in the cytosol. 12-methyl-trans-tridec-2-enoyl-ACPNAD+ oxidoreductase (A-specific) (EC 1.3.1.9), encoded by ECP03023082_RS07700.
- 12-methyl-tridecanoyl-ACP + H+ + Malonyl-[acyl-carrier protein] -> 14-methyl-3-oxo-pentadecanoyl-ACP + acyl carrier protein + CO2 in the cytosol. 12-methyl-tridecanoyl-ACPmalonyl-[acyl-carrier-protein] C-acyltransferase (decarboxylating) (EC 2.3.1.41), encoded by ECP03023082_RS06750 and ECP03023082_RS06770.
- 14-methyl-3-oxo-pentadecanoyl-ACP + H+ + NADPH <-> 14-methyl-3-hydroxy-pentadecanoyl-ACP + NADP+ in the cytosol. 14-methyl-3-oxo-pentadecanoyl-ACPNADP+ oxidoreductase (EC 1.1.1.100), encoded by ECP03023082_RS06760 or ECP03023082_RS23295.
- 14-methyl-trans-pentadec-2-enoyl-ACP + H+ + NADH -> 14-methyl-pentadecanoyl-ACP + NAD+ in the cytosol. 14-methyl-trans-pentadec-2-enoyl-ACPNAD+ oxidoreductase (A-specific) (EC 1.3.1.9), encoded by ECP03023082_RS07700.
- 4-methyl-trans-pent-2-enoyl-ACP + H+ + NADH -> 4-methyl-pentanoyl-ACP + NAD+ in the cytosol. 4-methyl-trans-pent-2-enoyl-ACPNAD+ oxidoreductase (A-specific) (EC 1.3.1.9), encoded by ECP03023082_RS07700.
- 4-methyl-pentanoyl-ACP + H+ + Malonyl-[acyl-carrier protein] -> 6-methyl-3-oxo-heptanoyl-ACP + acyl carrier protein + CO2 in the cytosol. 4-methyl-pentanoyl-ACPmalonyl-[acyl-carrier-protein] C-acyltransferase (decarboxylating) (EC 2.3.1.41), encoded by ECP03023082_RS06750 and ECP03023082_RS06770.
- 6-methyl-3-oxo-heptanoyl-ACP + H+ + NADPH <-> 6-methyl-3-hydroxy-heptanoyl-ACP + NADP+ in the cytosol. 6-methyl-3-oxo-heptanoyl-ACPNADP+ oxidoreductase (EC 1.1.1.100), encoded by ECP03023082_RS06760 or ECP03023082_RS23295.
- 6-methyl-trans-hept-2-enoyl-ACP + H+ + NADH -> 6-methyl-heptanoyl-ACP + NAD+ in the cytosol. 6-methyl-trans-hept-2-enoyl-ACPNAD+ oxidoreductase (A-specific) (EC 1.3.1.9), encoded by ECP03023082_RS07700.
- 6-methyl-heptanoyl-ACP + H+ + Malonyl-[acyl-carrier protein] -> 8-methyl-3-oxo-nonanoyl-ACP + acyl carrier protein + CO2 in the cytosol. 6-methyl-heptanoyl-ACPmalonyl-[acyl-carrier-protein] C-acyltransferase (decarboxylating) (EC 2.3.1.41), encoded by ECP03023082_RS06750 and ECP03023082_RS06770.
- 8-methyl-3-oxo-nonanoyl-ACP + H+ + NADPH <-> 8-methyl-3-hydroxy-nonanoyl-ACP + NADP+ in the cytosol. 8-methyl-3-oxo-nonanoyl-ACPNADP+ oxidoreductase (EC 1.1.1.100), encoded by ECP03023082_RS23295 or ECP03023082_RS06760.
- 8-methyl-trans-non-2-enoyl-ACP + H+ + NADH -> 8-methyl-nonanoyl-ACP + NAD+ in the cytosol. 8-methyl-trans-non-2-enoyl-ACPNAD+ oxidoreductase (A-specific) (EC 1.3.1.9), encoded by ECP03023082_RS07700.
- 8-methyl-nonanoyl-ACP + H+ + Malonyl-[acyl-carrier protein] -> 10-methyl-3-oxo-undecanoyl-ACP + acyl carrier protein + CO2 in the cytosol. 8-methyl-nonanoyl-ACPmalonyl-[acyl-carrier-protein] C-acyltransferase (decarboxylating) (EC 2.3.1.41), encoded by ECP03023082_RS06750 and ECP03023082_RS06770.
- 10-methyl-3-oxo-undecanoyl-ACP + H+ + NADPH <-> 10-methyl-3-hydroxy-undecanoyl-ACP + NADP+ in the cytosol. 10-methyl-3-oxo-undecanoyl-ACPNADP+ oxidoreductase (EC 1.1.1.100), encoded by ECP03023082_RS06760 or ECP03023082_RS23295.
- 2-Methylprop-2-enoyl-CoA + H2O -> (S)-3-Hydroxyisobutyryl-CoA in the cytosol. 3-hydroxyacyl-CoA dehydratase (3-hydroxyisobutyryl-CoA) (EC 4.2.1.17), encoded by ECP03023082_RS21380 or ECP03023082_RS13165.
- (R)-3-hydroxybutanoyl-CoA(4-) <-> crotonoyl-CoA(4-) + H2O in the cytosol. 3-hydroxyacyl-CoA ((R)-3-hydroxybutanoyl-CoA) (EC 4.2.1.55), encoded by ECP03023082_RS23285.
- (S)-3-hydroxybutanoyl-CoA(4-) <-> crotonoyl-CoA(4-) + H2O in the cytosol. 3-hydroxyacyl-CoA dehydratase (3-hydroxybutanoyl-CoA) (EC 4.2.1.17), encoded by ECP03023082_RS21380 or ECP03023082_RS13165.
- 2-methylcrotonoyl-CoA(4-) + H2O <-> (2S,3S)-3-hydroxy-2-methylbutanoyl-CoA(4-) in the cytosol. 2-Methylprop-2-enoyl-CoA (2-Methylbut-2-enoyl-CoA) (EC 4.2.1.17), encoded by ECP03023082_RS13165 or ECP03023082_RS21380.
- (2S,3S)-3-hydroxy-2-methylbutanoyl-CoA(4-) + NAD+ <-> 2-methylacetoacetyl-CoA(4-) + H+ + NADH in the cytosol. 3-hydroxyacyl-CoA dehydrogenase (2-Methylacetoacetyl-CoA) (EC 1.1.1.35), encoded by unknown gene and (ECP03023082_RS21380 or ECP03023082_RS13165).
- ATP + CoA + tetradecanoate (n-C14:0) -> AMP + Diphosphate + Tetradecanoyl-CoA (n-C14:0CoA) in the cytosol. Fatty-Acid- Coenzyme A Ligase (Tetradecanoate) (EC 6.2.1.3), encoded by ECP03023082_RS10175.
- ATP + CoA + Hexadecanoate (n-C16:0) -> AMP + Palmitoyl-CoA (n-C16:0CoA) + Diphosphate in the cytosol. C160 Fatty Acid Activation (EC 6.2.1.3), encoded by ECP03023082_RS10175.
- ATP + CoA + Hexadecenoate (n-C16:1) <-> AMP + Hexadecenoyl-CoA (n-C16:1CoA) + Diphosphate in the cytosol. Fatty-Acid- Coenzyme A Ligase (Hexadecenoate), encoded by ECP03023082_RS10175.
- ATP + CoA + octadecanoate (n-C18:0) -> AMP + Diphosphate + Stearoyl-CoA (n-C18:0CoA) in the cytosol. C180 Fatty Acid Activation (EC 6.2.1.3), encoded by ECP03023082_RS10175.
- ATP + CoA + octadecenoate (n-C18:1) -> AMP + Octadecenoyl-CoA (n-C18:1CoA) + Diphosphate in the cytosol. C181 Fatty Acid Activation (EC 6.2.1.3), encoded by ECP03023082_RS10175.
- ATP + CoA + Fatty acid (Anteiso-C15:0) <-> fa4coa,Anteiso-C15:0 CoA Anteisopentadecanoyl-CoA + AMP + Diphosphate in the cytosol. fatty-acid--CoA ligase (ANTEISO15) (EC 6.2.1.3), encoded by ECP03023082_RS10175.
- ATP + CoA + Fatty acid (Anteiso-C17:0) <-> fa12coa,Anteiso-C17:0 CoA Anteisoheptadecanoyl-CoA + AMP + Diphosphate in the cytosol. fatty-acid--CoA ligase (ANTEISO17) (EC 6.2.1.3), encoded by ECP03023082_RS10175.
- ATP + CoA + Fatty acid (Iso-C14:0) <-> AMP + fa1coa,Iso-C14:0 CoA Isotetradecanoyl-CoA + Diphosphate in the cytosol. fatty-acid--CoA ligase (ISO14) (EC 6.2.1.3), encoded by ECP03023082_RS10175.
- ATP + CoA + Fatty acid (Iso-C15:0) <-> AMP + fa3coa,Iso-C15:0 CoA Isopentadecanoyl-CoA + Diphosphate in the cytosol. fatty-acid--CoA ligase (ISO15) (EC 6.2.1.3), encoded by ECP03023082_RS10175.
- ATP + CoA + Fatty acid (iso-C16:0) <-> AMP + fa6coa,Iso-C16:0 CoA Isohexadecanoyl-CoA + Diphosphate in the cytosol. fatty-acid--CoA ligase (ISO16) (EC 6.2.1.3), encoded by ECP03023082_RS10175.
- ATP + CoA + Fatty acid (Iso-C17:0) <-> AMP + fa11coa, Iso-C17:0 CoA Isoheptadecanoyl-CoA + Diphosphate in the cytosol. fatty-acid--CoA ligase (ISO17) (EC 6.2.1.3), encoded by ECP03023082_RS10175.
- Acetoacetyl-CoA + H+ + NADH <-> (S)-3-hydroxybutanoyl-CoA(4-) + NAD+ in the cytosol. 3-hydroxyacyl-CoA dehydrogenase (acetoacetyl-CoA) (EC 1.1.1.35), encoded by (ECP03023082_RS21380 or ECP03023082_RS13165) and unknown gene.
- 3-Oxohexanoyl-CoA + H+ + NADH <-> (S)-3-Hydroxyhexanoyl-CoA + NAD+ in the cytosol. 3-hydroxyacyl-CoA dehydrogenase (3-oxohexanoyl-CoA) (EC 1.1.1.35), encoded by (ECP03023082_RS13165 or ECP03023082_RS21380) and unknown gene.
- 3-Oxooctanoyl-CoA + H+ + NADH <-> (S)-3-Hydroxyoctanoyl-CoA + NAD+ in the cytosol. 3-hydroxyacyl-CoA dehydrogenase (3-oxooctanoyl-CoA) (EC 1.1.1.35), encoded by (ECP03023082_RS13165 or ECP03023082_RS21380) and unknown gene.
- (S)-3-Hydroxyoctanoyl-CoA <-> H2O + trans-Oct-2-enoyl-CoA in the cytosol. 3-hydroxyacyl-CoA dehydratase (3-hydroxyoctanoyl-CoA) (EC 4.2.1.17), encoded by ECP03023082_RS13165 or ECP03023082_RS21380.
- 3-Oxodecanoyl-CoA + H+ + NADH <-> (S)-3-Hydroxydecanoyl-CoA + NAD+ in the cytosol. 3-hydroxyacyl-CoA dehydrogenase (3-oxodecanoyl-CoA) (EC 1.1.1.35), encoded by (ECP03023082_RS13165 or ECP03023082_RS21380) and unknown gene.
- (S)-3-Hydroxydecanoyl-CoA <-> trans-Dec-2-enoyl-CoA + H2O in the cytosol. 3-hydroxyacyl-CoA dehydratase (3-hydroxydecanoyl-CoA) (EC 4.2.1.17), encoded by ECP03023082_RS21380 or ECP03023082_RS13165.
- 3-Oxododecanoyl-CoA + H+ + NADH <-> (S)-3-Hydroxydodecanoyl-CoA + NAD+ in the cytosol. 3-hydroxyacyl-CoA dehydrogenase (3-oxododecanoyl-CoA) (EC 1.1.1.35), encoded by unknown gene and (ECP03023082_RS21380 or ECP03023082_RS13165).
- (S)-3-Hydroxydodecanoyl-CoA <-> trans-Dodec-2-enoyl-CoA + H2O in the cytosol. 3-hydroxyacyl-CoA dehydratase (3-hydroxydodecanoyl-CoA) (EC 4.2.1.17), encoded by ECP03023082_RS13165 or ECP03023082_RS21380.
- 3-Oxotetradecanoyl-CoA + H+ + NADH <-> (S)-3-Hydroxytetradecanoyl-CoA + NAD+ in the cytosol. 3-hydroxyacyl-CoA dehydrogenase (3-oxotetradecanoyl-CoA) (EC 1.1.1.35), encoded by unknown gene and (ECP03023082_RS21380 or ECP03023082_RS13165).
- (S)-3-Hydroxytetradecanoyl-CoA <-> H2O + trans-Tetradec-2-enoyl-CoA in the cytosol. 3-hydroxyacyl-CoA dehydratase (3-hydroxytetradecanoyl-CoA) (EC 4.2.1.17), encoded by ECP03023082_RS13165 or ECP03023082_RS21380.
- 3-oxopalmitoyl-CoA(4-) + H+ + NADH <-> (S)-3-Hydroxyhexadecanoyl-CoA + NAD+ in the cytosol. 3-hydroxyacyl-CoA dehydrogenase (3-oxohexadecanoyl-CoA) (EC 1.1.1.35), encoded by unknown gene and (ECP03023082_RS21380 or ECP03023082_RS13165).
- (S)-3-Hydroxyhexadecanoyl-CoA <-> H2O + trans-Hexadec-2-enoyl-CoA in the cytosol. 3-hydroxyacyl-CoA dehydratase (3-hydroxyhexadecanoyl-CoA) (EC 4.2.1.17), encoded by ECP03023082_RS13165 or ECP03023082_RS21380.
- (3S)-3-Hydroxyadipyl-CoA + NAD+ -> H+ + NADH + 3-Oxoadipyl-CoA in the cytosol. 3-hydroxyadipyl-CoA dehydrogenase (NADH) (EC 1.1.1.35), encoded by (ECP03023082_RS13165 or ECP03023082_RS21380) and unknown gene.
- Acetyl-ACP + H+ + Malonyl-[acyl-carrier protein] -> acyl carrier protein + Acetoacetyl-ACP + CO2 in the cytosol. beta-ketoacyl-ACP synthase (EC 2.3.1.41), encoded by (ECP03023082_RS06770 and ECP03023082_RS06750) or ECP03023082_RS13080.
- Acetoacetyl-ACP + H+ + NADPH <-> (3R)-3-Hydroxyacyl-[acyl-carrier protein] + NADP+ in the cytosol. 3-oxoacyl-[acyl-carrier-protein] reductase (n-C4:0) (EC 1.1.1.100), encoded by ECP03023082_RS06760 or ECP03023082_RS23295.
- (3R)-3-Hydroxyacyl-[acyl-carrier protein] -> But-2-enoyl-[acyl-carrier protein] + H2O in the cytosol. 3-hydroxyacyl-[acyl-carrier-protein] dehydratase (n-C4:0) (EC 4.2.1.59), no gene assigned.
- But-2-enoyl-[acyl-carrier protein] + H+ + NADH -> Butyryl-ACP (n-C4:0ACP) + NAD+ in the cytosol. enoyl-[acyl-carrier-protein] reductase (NADH) (n-C4:0) (EC 1.3.1.9), encoded by ECP03023082_RS07700.
- Butyryl-ACP (n-C4:0ACP) + H+ + Malonyl-[acyl-carrier protein] -> 3-Oxohexanoyl-[acyl-carrier protein] + acyl carrier protein + CO2 in the cytosol. 3-oxoacyl-[acyl-carrier-protein] synthase (n-C6:0) (EC 2.3.1.41), encoded by (ECP03023082_RS06750 and ECP03023082_RS06770) or ECP03023082_RS13080.
- 3-Oxohexanoyl-[acyl-carrier protein] + H+ + NADPH <-> (R)-3-Hydroxyhexanoyl-[acyl-carrier protein] + NADP+ in the cytosol. 3-oxoacyl-[acyl-carrier-protein] reductase (n-C6:0) (EC 1.1.1.100), encoded by ECP03023082_RS06760 or ECP03023082_RS23295.
- (R)-3-Hydroxyhexanoyl-[acyl-carrier protein] -> H2O + trans-Hex-2-enoyl-[acyl-carrier protein] in the cytosol. 3-hydroxyacyl-[acyl-carrier-protein] dehydratase (n-C6:0) (EC 4.2.1.59), no gene assigned.
- H+ + NADH + trans-Hex-2-enoyl-[acyl-carrier protein] -> Hexanoyl-ACP (n-C6:0ACP) + NAD+ in the cytosol. enoyl-[acyl-carrier-protein] reductase (NADH) (n-C6:0) (EC 1.3.1.9), encoded by ECP03023082_RS07700.
- H+ + Hexanoyl-ACP (n-C6:0ACP) + Malonyl-[acyl-carrier protein] -> 3-Oxooctanoyl-[acyl-carrier protein] + acyl carrier protein + CO2 in the cytosol. 3-oxoacyl-[acyl-carrier-protein] synthase (n-C8:0) (EC 2.3.1.41), encoded by (ECP03023082_RS06750 and ECP03023082_RS06770) or ECP03023082_RS13080.
- 3-Oxooctanoyl-[acyl-carrier protein] + H+ + NADPH <-> (R)-3-Hydroxyoctanoyl-[acyl-carrier protein] + NADP+ in the cytosol. 3-oxoacyl-[acyl-carrier-protein] reductase (n-C8:0) (EC 1.1.1.100), encoded by ECP03023082_RS23295 or ECP03023082_RS06760.
- (R)-3-Hydroxyoctanoyl-[acyl-carrier protein] -> H2O + trans-Oct-2-enoyl-[acyl-carrier protein] in the cytosol. 3-hydroxyacyl-[acyl-carrier-protein] dehydratase (n-C8:0) (EC 4.2.1.59), no gene assigned.
- H+ + NADH + trans-Oct-2-enoyl-[acyl-carrier protein] -> NAD+ + Octanoyl-ACP (n-C8:0ACP) in the cytosol. enoyl-[acyl-carrier-protein] reductase (NADH) (n-C8:0) (EC 1.3.1.9), encoded by ECP03023082_RS07700.
- H+ + Malonyl-[acyl-carrier protein] + Octanoyl-ACP (n-C8:0ACP) -> 3-Oxodecanoyl-[acyl-carrier protein] + acyl carrier protein + CO2 in the cytosol. 3-oxoacyl-[acyl-carrier-protein] synthase (n-C10:0) (EC 2.3.1.41), encoded by (ECP03023082_RS06750 and ECP03023082_RS06770) or ECP03023082_RS13080.
- 3-Oxodecanoyl-[acyl-carrier protein] + H+ + NADPH <-> (R)-3-Hydroxydecanoyl-[acyl-carrier protein] + NADP+ in the cytosol. 3-oxoacyl-[acyl-carrier-protein] reductase (n-C10:0) (EC 1.1.1.100), encoded by ECP03023082_RS06760 or ECP03023082_RS23295.
- (R)-3-Hydroxydecanoyl-[acyl-carrier protein] -> H2O + trans-Dec-2-enoyl-[acyl-carrier protein] in the cytosol. 3-hydroxyacyl-[acyl-carrier-protein] dehydratase (n-C10:0) (EC 4.2.1.59), no gene assigned.
- H+ + NADH + trans-Dec-2-enoyl-[acyl-carrier protein] -> Decanoyl-ACP (n-C10:0ACP) + NAD+ in the cytosol. enoyl-[acyl-carrier-protein] reductase (NADH) (n-C10:0) (EC 1.3.1.9), encoded by ECP03023082_RS07700.
- Decanoyl-ACP (n-C10:0ACP) + H+ + Malonyl-[acyl-carrier protein] -> 3-Oxododecanoyl-[acyl-carrier protein] + acyl carrier protein + CO2 in the cytosol. 3-oxoacyl-[acyl-carrier-protein] synthase (n-C12:0) (EC 2.3.1.41), encoded by (ECP03023082_RS06750 and ECP03023082_RS06770) or ECP03023082_RS13080.
- 3-Oxododecanoyl-[acyl-carrier protein] + H+ + NADPH <-> (R)-3-Hydroxydodecanoyl-[acyl-carrier protein] + NADP+ in the cytosol. 3-oxoacyl-[acyl-carrier-protein] reductase (n-C12:0) (EC 1.1.1.100), encoded by ECP03023082_RS23295 or ECP03023082_RS06760.
- (R)-3-Hydroxydodecanoyl-[acyl-carrier protein] -> H2O + trans-Dodec-2-enoyl-[acyl-carrier protein] in the cytosol. 3-hydroxyacyl-[acyl-carrier-protein] dehydratase (n-C12:0) (EC 4.2.1.59), no gene assigned.
- H+ + NADH + trans-Dodec-2-enoyl-[acyl-carrier protein] -> Dodecanoyl-ACP (n-C12:0ACP) + NAD+ in the cytosol. enoyl-[acyl-carrier-protein] reductase (NADH) (n-C12:0) (EC 1.3.1.9), encoded by ECP03023082_RS07700.
- Dodecanoyl-ACP (n-C12:0ACP) + H+ + Malonyl-[acyl-carrier protein] -> 3-Oxotetradecanoyl-[acyl-carrier protein] + acyl carrier protein + CO2 in the cytosol. 3-oxoacyl-[acyl-carrier-protein] synthase (n-C14:0) (EC 2.3.1.41), encoded by (ECP03023082_RS06750 and ECP03023082_RS06770) or ECP03023082_RS13080.
- 3-Oxotetradecanoyl-[acyl-carrier protein] + H+ + NADPH <-> (R)-3-Hydroxytetradecanoyl-[acyl-carrier protein] + NADP+ in the cytosol. 3-oxoacyl-[acyl-carrier-protein] reductase (n-C14:0) (EC 1.1.1.100), encoded by ECP03023082_RS23295 or ECP03023082_RS06760.
- (R)-3-Hydroxytetradecanoyl-[acyl-carrier protein] -> H2O + trans-Tetradec-2-enoyl-[acyl-carrier protein] in the cytosol. 3-hydroxyacyl-[acyl-carrier-protein] dehydratase (n-C14:0) (EC 4.2.1.59), no gene assigned.
- H+ + NADH + trans-Tetradec-2-enoyl-[acyl-carrier protein] -> Myristoyl-ACP (n-C14:0ACP) + NAD+ in the cytosol. enoyl-[acyl-carrier-protein] reductase (NADH) (n-C14:0) (EC 1.3.1.9), encoded by ECP03023082_RS07700.
- H+ + Malonyl-[acyl-carrier protein] + Myristoyl-ACP (n-C14:0ACP) -> 3-Oxohexadecanoyl-[acyl-carrier protein] + acyl carrier protein + CO2 in the cytosol. 3-oxoacyl-[acyl-carrier-protein] synthase (n-C16:0) (EC 2.3.1.41), encoded by (ECP03023082_RS06750 and ECP03023082_RS06770) or ECP03023082_RS13080.
- 3-Oxohexadecanoyl-[acyl-carrier protein] + H+ + NADPH <-> R-3-hydroxypalmitoyl-[acyl-carrier protein] + NADP+ in the cytosol. 3-oxoacyl-[acyl-carrier-protein] reductase (n-C16:0) (EC 1.1.1.100), encoded by ECP03023082_RS23295 or ECP03023082_RS06760.
- R-3-hydroxypalmitoyl-[acyl-carrier protein] -> H2O + trans-Hexadec-2-enoyl-[acyl-carrier protein] in the cytosol. 3-hydroxyacyl-[acyl-carrier-protein] dehydratase (n-C16:0) (EC 4.2.1.59), no gene assigned.
- H+ + NADH + trans-Hexadec-2-enoyl-[acyl-carrier protein] -> NAD+ + Palmitoyl-ACP (n-C16:0ACP) in the cytosol. enoyl-[acyl-carrier-protein] reductase (NADH) (n-C16:0) (EC 1.3.1.9), encoded by ECP03023082_RS07700.
- H+ + Malonyl-[acyl-carrier protein] + Palmitoyl-ACP (n-C16:0ACP) -> 3-Oxooctadecanoyl-[acyl-carrier protein] + acyl carrier protein + CO2 in the cytosol. 3-oxoacyl-[acyl-carrier-protein] synthase (n-C18:0) (EC 2.3.1.41), encoded by ECP03023082_RS06770 and ECP03023082_RS06750.
- 3-Oxooctadecanoyl-[acyl-carrier protein] + H+ + NADPH <-> (R)-3-Hydroxyoctadecanoyl-[acyl-carrier protein] + NADP+ in the cytosol. 3-oxoacyl-[acyl-carrier-protein] reductase (n-C18:0) (EC 1.1.1.100), encoded by ECP03023082_RS23295 or ECP03023082_RS06760.
- (R)-3-Hydroxyoctadecanoyl-[acyl-carrier protein] -> H2O + trans-octadec-2-enoyl-[acyl-carrier protein] in the cytosol. 3-hydroxyacyl-[acyl-carrier-protein] dehydratase (n-C18:0) (EC 4.2.1.59), no gene assigned.
- H+ + NADH + trans-octadec-2-enoyl-[acyl-carrier protein] -> NAD+ + Octadecanoyl-ACP (n-C18:0ACP) in the cytosol. enoyl-[acyl-carrier-protein] reductase (NADH) (n-C18:0) (EC 1.3.1.9), encoded by ECP03023082_RS07700.

Genes: ECP03023082_RS06760, ECP03023082_RS23295, ECP03023082_RS06750, ECP03023082_RS06770, ECP03023082_RS13080, ECP03023082_RS07700, ECP03023082_RS21380, ECP03023082_RS13165, ECP03023082_RS23285, ECP03023082_RS10175